blankName (saracardoso/Metabolic_Models): Serotonin and melatonin biosynthesis
Organism: Homo sapiens
13 reactions and 29 genes.

1. MAR04537, EC 1.14.16.4
   O2 + tetrahydrobiopterin + tryptophan -> 4alpha-hydroxytetrahydrobiopterin + 5-hydroxy-L-tryptophan  (cytosol)
   Genes: TPH1 or TPH2

2. MAR04545, EC 4.1.1.28
   5-hydroxy-L-tryptophan + H+ -> CO2 + serotonin  (cytosol)
   Genes: DDC
   Evidence: PMID 11513473

3. MAR04546, EC 2.3.1.87
   acetyl-CoA + serotonin -> CoA + H+ + N-acetyl-serotonin  (cytosol)
   Genes: AANAT

4. MAR04547, EC 2.1.1.4
   N-acetyl-serotonin + SAM -> H+ + melatonin + SAH  (cytosol)
   Genes: ASMT

5. MAR04548, EC 1.14.14.1
   6-hydroxymelatonin + H+ <-> hydroxide + melatonin  (cytosol)
   Genes: CYP1B1 or CYP1A1 or CYP1A2
   Evidence: PMID 12044950

6. MAR04552
   hydroxide + melatonin -> melatonin radical  (cytosol)
   Evidence: PMID 12044950 Closed in the default model.

7. MAR04550, EC 1.13.11.52
   melatonin + O2 -> formyl-N-acetyl-5-methoxykynurenamine  (cytosol)
   Genes: IDO1 or IDO2
   Evidence: PMID 12044950, 12044950 Closed in the default model.

8. MAR04558, EC 1.4.3.4
   H2O + O2 + serotonin -> 5-hydroxyindoleacetaldehyde + H+ + H2O2 + NH3  (cytosol)
   Genes: MAOB or MAOA

9. MAR04559, EC 1.2.1.3
   5-hydroxyindoleacetaldehyde + H2O + NAD+ -> 5-hydroxyindoleacetate + 2 H+ + NADH  (cytosol)
   Genes: ALDH3A2 or ALDH2 or ALDH1B1 or ALDH9A1 or ALDH7A1
   Evidence: PMID 8155713, 8605195

10. MAR04560, EC 1.2.3.1
   5-hydroxyindoleacetaldehyde + H2O + O2 -> 5-hydroxyindoleacetate + H+ + H2O2  (cytosol)
   Genes: AOX1
   Evidence: PMID 11569919, 16143537 Closed in the default model.

11. MAR04561, EC 1.1.1.1
   5-hydroxyindoleacetaldehyde + H+ + NADPH <-> 5-hydroxytryptophol + NADP+  (cytosol)
   Genes: ADHFE1 or ADH6 or ADH1A or ADH7 or ADH1B or ADH5 or ADH4 or ADH1C
   Evidence: PMID 10336614, 10336614, 10336614

12. MAR04563, EC 2.1.1.6
   5-hydroxytryptophol + SAM -> 5-methoxytryptophol + H+ + SAH  (cytosol)
   Genes: COMT or LRRC51 or TOMT
   Evidence: PMID 7743212, 11821057

13. MAR04553
   cyclic-3-hydroxymelatonin + H2O -> hydroxide + melatonin radical  (cytosol)
   Evidence: PMID 12044950 Closed in the default model.